One subsystem of 400673.7 (emmamglass/PATHGENN), a genome-scale metabolic model of Legionella pneumophila str. Corby: 4 reactions and 3 genes.
The model file names no subsystems; reactions are grouped by the subsystem or pathway that their identifiers have in BiGG, VMH, KEGG or MetaCyc, so a group may be only a fragment of its pathway.
Gene identifiers with a prefix, such as lpc:LPC_1745, appear to be sequence matches in KEGG and can belong to other species.

1. L-Isoleucine:NAD+ oxidoreductase(deaminating), EC 1.4.1.9
   L-Isoleucine + H2O + NAD <=> 3MOP + NADH + NH3 + H+  (cytosol)
   Genes: lpc:LPC_1745

2. Acetolactate Synthase, EC 2.2.1.6
   Pyruvate + H+ + 2-Oxobutyrate <=> CO2 + 2-Aceto-2-hydroxybutanoate  (cytosol)
   Genes: rub:GBA63_11955

3. (S)-2-acetolactate pyruvate-lyase (carboxylating), EC 2.2.1.6, 4.1.3.18
   2 Pyruvate + H+ => CO2 + (2S)-2-hydroxy-2-methyl-3-oxobutanoate  (cytosol)
   Genes: rub:GBA63_11955

4. Valine--Pyruvate Aminotransferase, EC 2.6.1.66
   Pyruvate + L-Valine <=> L-Alanine + 3-Methyl-2-oxobutanoate  (cytosol)
   Genes: lhk:LHK_02491

Subsystem: Valine, leucine and isoleucine biosynthesis